A KEGG organism pathway
Organism: Maribacter sp. MJ134 (Prokaryotes > Bacteria > Bacteroidota > Maribacter)
Genes are placed on KEGG's reference pathway by orthology. The organism may not use every step.
Only part of this genome's gene assignments is listed here. (part 2 of 2)

Further reactions:
L-Histidine => Hercynine. L-Histidine + 3 S-Adenosyl-L-methionine + H+ <=> Hercynine + 3 S-Adenosyl-L-homocysteine (R01169, EC 2.1.1.44). Catalysed by L-histidine Nalpha-methyltransferase: EJ994_00390.
trans,trans-Farnesyl diphosphate <=> di-trans,poly-cis-Undecaprenyl diphosphate. trans,trans-Farnesyl diphosphate + 8 Isopentenyl diphosphate <=> di-trans,poly-cis-Undecaprenyl diphosphate + 8 Diphosphate (R06447, EC 2.5.1.31). Catalysed by undecaprenyl diphosphate synthase: EJ994_09525.
trans,trans-Farnesyl diphosphate <=> all-trans-Octaprenyl diphosphate. trans,trans-Farnesyl diphosphate + 5 Isopentenyl diphosphate <=> all-trans-Octaprenyl diphosphate + 5 Diphosphate (R09248, EC 2.5.1.90). Catalysed by octaprenyl-diphosphate synthase: EJ994_00665.
S-Farnesyl protein <=> Protein C-terminal S-farnesyl-L-cysteine. S-Farnesyl protein + H2O <=> Protein C-terminal S-farnesyl-L-cysteine + Peptide (R09845, EC 3.4.24.84). Catalysed by STE24 endopeptidase: EJ994_07050.
Acyl-carrier protein + Malonyl-CoA <=> Malonyl-[acyl-carrier protein]. Malonyl-CoA + Acyl-carrier protein <=> CoA + Malonyl-[acyl-carrier protein] (R01626, EC 2.3.1.39). Catalysed by [acyl-carrier-protein] S-malonyltransferase: fabD (EJ994_09675).
Acetyl-CoA <=> Malonyl-CoA. ATP + Acetyl-CoA + HCO3- <=> ADP + Orthophosphate + Malonyl-CoA (R00742, EC 6.4.1.2). Catalysed by acetyl-CoA carboxylase, biotin carboxylase subunit: accC (EJ994_13685); acetyl-CoA carboxylase carboxyl transferase subunit alpha: EJ994_07330; acetyl-CoA carboxylase carboxyl transferase subunit beta: EJ994_00915; acetyl-CoA carboxylase biotin carboxyl carrier protein: accB (EJ994_13680).
Acetate <=> Acetyl-CoA. ATP + Acetate + CoA <=> AMP + Diphosphate + Acetyl-CoA (R00235, EC 6.2.1.1). Catalysed by acetyl-CoA synthetase: acs (EJ994_06830).
Propanoyl-CoA + Acetyl-CoA <=> 2-Methylacetoacetyl-CoA. Propanoyl-CoA + Acetyl-CoA <=> CoA + 2-Methylacetoacetyl-CoA (R00927, EC 2.3.1.16). Catalysed by acetyl-CoA acyltransferase: EJ994_03205.
cis-beta-D-Glucosyl-2-hydroxycinnamate <=> cis-2-Hydroxycinnamate. cis-beta-D-Glucosyl-2-hydroxycinnamate + H2O <=> cis-2-Hydroxycinnamate + D-Glucose (R04998, EC 3.2.1.21). Catalysed by beta-glucosidase: EJ994_04305, EJ994_10325, EJ994_11295.
Malonyl-CoA <=> Dodecanoyl-[acyl-carrier protein]. Malonyl-CoA + Acetyl-CoA <=> Dodecanoyl-[acyl-carrier protein] (R11671). Catalysed by 3-oxoacyl-[acyl-carrier protein] reductase: fabG (EJ994_05020), EJ994_05395, EJ994_09365, fabG (EJ994_11590); enoyl-[acyl-carrier protein] reductase I: EJ994_03895; [acyl-carrier-protein] S-malonyltransferase: fabD.
L-Aspartate <=> Oxaloacetate. L-Aspartate + 2-Oxoglutarate <=> Oxaloacetate + L-Glutamate (R00355, EC 2.6.1.1). Catalysed by aspartate aminotransferase: EJ994_00965, EJ994_01305.
Oxaloacetate <=> Phosphoenolpyruvate. ATP + Oxaloacetate <=> ADP + Phosphoenolpyruvate + CO2 (R00341, EC 4.1.1.49). Catalysed by phosphoenolpyruvate carboxykinase (ATP): pckA (EJ994_15560).
Pyruvate <=> Phosphoenolpyruvate. ATP + Pyruvate <=> ADP + Phosphoenolpyruvate (R00200, EC 2.7.1.40). Catalysed by pyruvate kinase: pyk (EJ994_14385).
Pyruvate <=> Acetyl-CoA. Pyruvate + CoA + NAD+ <=> Acetyl-CoA + CO2 + NADH + H+ (R00209, EC 1.2.1.104). Catalysed by pyruvate dehydrogenase E1 component subunit alpha: pdhA (EJ994_00305); pyruvate dehydrogenase E1 component subunit beta: EJ994_00425; dihydrolipoyl dehydrogenase: lpdA; pyruvate dehydrogenase E2 component (dihydrolipoyllysine-residue acetyltransferase): EJ994_00310.
Sinapyl alcohol <=> Syringyl lignin (R03919, EC 1.11.1.21). Catalysed by catalase-peroxidase: katG (EJ994_14955).
L-Tyrosine <=> 3-(4-Hydroxyphenyl)pyruvate. L-Tyrosine + 2-Oxoglutarate <=> 3-(4-Hydroxyphenyl)pyruvate + L-Glutamate (R00734, EC 2.6.1.1, 2.6.1.9). Catalysed by aspartate aminotransferase: EJ994_00965, EJ994_01305; histidinol-phosphate aminotransferase: hisC, EJ994_05905, EJ994_10910, EJ994_14435, EJ994_16755.
Coniferyl alcohol <=> Guaiacyl lignin (R02596, EC 1.11.1.21). Catalysed by catalase-peroxidase: katG.
4-Coumaryl alcohol <=> p-Hydroxyphenyl lignin (R04007, EC 1.11.1.21). Catalysed by catalase-peroxidase: katG.
all-trans-Neurosporene <=> beta-Zeacarotene (R04801, EC 5.5.1.19). Catalysed by lycopene beta-cyclase: EJ994_12095.
Dimethylallyl diphosphate <=> tRNA containing 6-isopentenyladenosine. Dimethylallyl diphosphate + tRNA adenine <=> Diphosphate + tRNA containing 6-isopentenyladenosine (R01122, EC 2.5.1.75). Catalysed by tRNA dimethylallyltransferase: miaA (EJ994_03930).
Menaquinol <=> 2,3-Epoxymenaquinone. 2,3-Epoxymenaquinone + Gla protein + H2O <=> Menaquinol + Gla protein precursor + CO2 + Oxygen (R09991, EC 4.1.1.90). Catalysed by vitamin K-dependent gamma-carboxylase: EJ994_11355.
Phylloquinol <=> Vitamin K1 epoxide. Gla protein + Vitamin K1 epoxide + H2O <=> Gla protein precursor + Phylloquinol + CO2 + Oxygen (R05144, EC 4.1.1.90). Catalysed by vitamin K-dependent gamma-carboxylase: EJ994_11355.
2-Oxoglutarate <=> Succinyl-CoA. 2-Oxoglutarate + CoA + NAD+ <=> Succinyl-CoA + CO2 + NADH + H+ (R08549, EC 1.2.1.105). Catalysed by 2-oxoglutarate dehydrogenase E1 component: EJ994_10105; dihydrolipoyl dehydrogenase: lpdA; 2-oxoglutarate dehydrogenase E2 component (dihydrolipoamide succinyltransferase): EJ994_01850, odhB (EJ994_10100).
L-Glutamate <=> 2-Oxoglutarate. 2 L-Glutamate + NADP+ <=> L-Glutamine + 2-Oxoglutarate + NADPH + H+ (R00114, EC 1.4.1.13). Catalysed by glutamate synthase (NADPH) large chain: EJ994_17130; glutamate synthase (NADPH) small chain: EJ994_17125.
L-Glutamate <=> L-Glutamyl 5-phosphate. ATP + L-Glutamate <=> ADP + L-Glutamyl 5-phosphate (R00239, EC 2.7.2.11). Catalysed by glutamate 5-kinase: proB (EJ994_16020).
N-Acetyl-L-glutamate <=> N-Acetyl-L-glutamate 5-phosphate. ATP + N-Acetyl-L-glutamate <=> ADP + N-Acetyl-L-glutamate 5-phosphate (R02649, EC 2.7.2.8). Catalysed by acetylglutamate kinase: argB (EJ994_16010).
Links L-2,4-Diaminobutanoate and 1,3-Diaminopropane. L-2,4-Diaminobutanoate <=> 1,3-Diaminopropane + CO2 (R07650, EC 4.1.1.86). Catalysed by L-2,4-diaminobutyrate decarboxylase: EJ994_03195.
Uroporphyrinogen I <=> Coproporphyrinogen I. Uroporphyrinogen I <=> Coproporphyrinogen I + 4 CO2 (R04972, EC 4.1.1.37). Catalysed by uroporphyrinogen decarboxylase: hemE.
Protoporphyrin <=> Magnesium protoporphyrin. ATP + Protoporphyrin + Magnesium cation + H2O <=> ADP + Orthophosphate + Magnesium protoporphyrin + 2 H+ (R03877, EC 6.6.1.1). Catalysed by magnesium chelatase subunit I: EJ994_04935.
Heme <=> Heme O. Heme + H2O + trans,trans-Farnesyl diphosphate <=> Heme O + Diphosphate (R07411, EC 2.5.1.141). Catalysed by heme o synthase: cyoE (EJ994_09805).
Heme O <=> Heme A. Heme O + H2O + 2 Acceptor <=> Heme A + 2 Reduced acceptor (R07412, EC 1.17.99.9). Catalysed by heme a synthase: EJ994_07960.
3-Phospho-D-glycerate <=> 3-Phospho-D-glyceroyl phosphate. ATP + 3-Phospho-D-glycerate <=> ADP + 3-Phospho-D-glyceroyl phosphate (R01512, EC 2.7.2.3). Catalysed by phosphoglycerate kinase: EJ994_13160.
3-Phospho-D-glycerate <=> 3-Phosphonooxypyruvate. 3-Phospho-D-glycerate + NAD+ <=> 3-Phosphonooxypyruvate + NADH + H+ (R01513, EC 1.1.1.95). Catalysed by D-3-phosphoglycerate dehydrogenase / 2-oxoglutarate reductase: EJ994_03570, EJ994_05170, EJ994_11395, EJ994_11805.
L-Serine <=> Pyruvate. L-Serine <=> Pyruvate + Ammonia (R00220, EC 4.3.1.17, 4.3.1.19). Catalysed by L-serine dehydratase: EJ994_06390; threonine dehydratase: ilvA (EJ994_05830).
O-Phospho-L-serine <=> 3-Phosphonooxypyruvate. O-Phospho-L-serine + 2-Oxoglutarate <=> 3-Phosphonooxypyruvate + L-Glutamate (R04173, EC 2.6.1.52). Catalysed by phosphoserine aminotransferase: serC (EJ994_05165).
L-Serine <=> L-Cysteine. L-Serine + Hydrogen sulfide <=> L-Cysteine + H2O (R00891, EC 4.2.1.22). Catalysed by cystathionine beta-synthase: EJ994_06160, EJ994_08920.
L-Serine <=> L-Cystathionine. L-Serine + L-Homocysteine <=> L-Cystathionine + H2O (R01290, EC 4.2.1.22). Catalysed by cystathionine beta-synthase: EJ994_06160, EJ994_08920.
L-Cystathionine <=> L-Cysteine. L-Cystathionine + H2O <=> L-Cysteine + Ammonia + 2-Oxobutanoate (R01001, EC 4.4.1.1). Catalysed by cystathionine gamma-lyase: EJ994_14825.
L-Cystathionine <=> L-Homocysteine. L-Cystathionine + H2O <=> L-Homocysteine + Ammonia + Pyruvate (R01286, EC 4.4.1.13). Catalysed by cysteine-S-conjugate beta-lyase: EJ994_05325.
L-Homocysteine <=> L-Methionine. 5-Methyltetrahydrofolate + L-Homocysteine <=> Tetrahydrofolate + L-Methionine (R00946, EC 2.1.1.13). Catalysed by 5-methyltetrahydrofolate--homocysteine methyltransferase: EJ994_00565, metH (EJ994_00575).
2-(2'-Methylthio)ethylmalic acid <=> 3-(2'-Methylthio)ethylmalic acid (R08620, EC 4.2.1.170). Catalysed by 3-isopropylmalate/(R)-2-methylmalate dehydratase large subunit: leuC.
2-Oxo-5-methylthiopentanoic acid <=> Homomethionine. 2-Oxo-5-methylthiopentanoic acid + L-Amino acid <=> Homomethionine + 2-Oxo acid (R08622, EC 2.6.1.-). Catalysed by branched-chain amino acid aminotransferase: EJ994_05495, EJ994_08285.
D-Glycerate <=> 2-Phospho-D-glycerate. D-Glycerate + ATP <=> 2-Phospho-D-glycerate + ADP (R08572, EC 2.7.1.165). Catalysed by glycerate 2-kinase: EJ994_00860.
2-Phospho-D-glycerate <=> Phosphoenolpyruvate. 2-Phospho-D-glycerate <=> Phosphoenolpyruvate + H2O (R00658, EC 4.2.1.11). Catalysed by enolase 1/2/3: EJ994_09100.
2-Phospho-D-glycerate <=> 3-Phospho-D-glycerate (R01518, EC 5.4.2.12). Catalysed by 2,3-bisphosphoglycerate-independent phosphoglycerate mutase: EJ994_01060.
Ammonia <=> L-Glutamine. L-Glutamine + H2O <=> L-Glutamate + Ammonia (R00256, EC 3.5.1.2, 6.3.5.5). Catalysed by glutaminase: EJ994_02460; carbamoyl-phosphate synthase large subunit: EJ994_03375; carbamoyl-phosphate synthase small subunit: EJ994_09105.
L-Proline <=> (S)-1-Pyrroline-5-carboxylate. L-Proline + NAD+ <=> (S)-1-Pyrroline-5-carboxylate + NADH + H+ (R01248, EC 1.5.1.2). Catalysed by pyrroline-5-carboxylate reductase: proC (EJ994_16035).
L-Proline <=> (S)-1-Pyrroline-5-carboxylate. L-Proline + NADP+ <=> (S)-1-Pyrroline-5-carboxylate + NADPH + H+ (R01251, EC 1.5.1.2). Catalysed by pyrroline-5-carboxylate reductase: proC.
L-Proline <=> (S)-1-Pyrroline-5-carboxylate. L-Proline + Quinone <=> (S)-1-Pyrroline-5-carboxylate + Hydroquinone (R01253, EC 1.5.5.2). Catalysed by proline dehydrogenase: EJ994_05085.
ATP + Glycerol <=> ADP + sn-Glycerol 3-phosphate (R00847, EC 2.7.1.30). Catalysed by glycerol kinase: glpK (EJ994_14605).
CDP-diacylglycerol <=> Phosphatidylserine. CDP-diacylglycerol + L-Serine <=> CMP + Phosphatidylserine (R01800, EC 2.7.8.8). Catalysed by CDP-diacylglycerol---serine O-phosphatidyltransferase: EJ994_07645.
Phosphatidylserine <=> Phosphatidylethanolamine. Phosphatidylserine <=> Phosphatidylethanolamine + CO2 (R02055, EC 4.1.1.65). Catalysed by phosphatidylserine decarboxylase: EJ994_01350.
Phosphatidate <=> CDP-diacylglycerol. CTP + Phosphatidate <=> Diphosphate + CDP-diacylglycerol (R01799, EC 2.7.7.41). Catalysed by phosphatidate cytidylyltransferase: EJ994_01355.
Phosphatidate <=> 1-Acyl-sn-glycerol 3-phosphate. Phosphatidate + CoA <=> 1-Acyl-sn-glycerol 3-phosphate + Acyl-CoA (R02241, EC 2.3.1.51). Catalysed by 1-acyl-sn-glycerol-3-phosphate acyltransferase: EJ994_12345, EJ994_12790.
1,2-Diacyl-sn-glycerol <=> Phosphatidate. ATP + 1,2-Diacyl-sn-glycerol <=> ADP + Phosphatidate (R02240, EC 2.7.1.107). Catalysed by diacylglycerol kinase (ATP): EJ994_06010.
ADP <=> ATP. ATP + NDP <=> ADP + Nucleoside triphosphate (R00331, EC 2.7.4.6). Catalysed by nucleoside-diphosphate kinase: EJ994_06935.
L-Ornithine <=> L-Glutamate 5-semialdehyde. L-Ornithine + 2-Oxoglutarate <=> L-Glutamate 5-semialdehyde + L-Glutamate (R00667, EC 2.6.1.13). Catalysed by ornithine--oxo-acid transaminase: rocD (EJ994_07205).
L-Glutamate 5-semialdehyde <=> L-Glutamyl 5-phosphate. L-Glutamate 5-semialdehyde + Orthophosphate + NADP+ <=> L-Glutamyl 5-phosphate + NADPH + H+ (R03313, EC 1.2.1.41). Catalysed by glutamate-5-semialdehyde dehydrogenase: EJ994_16025.
N-Acetyl-L-glutamate 5-semialdehyde <=> N-Acetyl-L-glutamate 5-phosphate. N-Acetyl-L-glutamate 5-semialdehyde + Orthophosphate + NADP+ <=> N-Acetyl-L-glutamate 5-phosphate + NADPH + H+ (R03443, EC 1.2.1.38). Catalysed by N-acetyl-gamma-glutamyl-phosphate reductase: EJ994_16040.
sn-Glycerol 3-phosphate <=> Glycerone phosphate. sn-Glycerol 3-phosphate + NAD+ <=> Glycerone phosphate + NADH + H+ (R00842, EC 1.1.1.94). Catalysed by glycerol-3-phosphate dehydrogenase (NAD(P)+): EJ994_14620.
sn-Glycerol 3-phosphate <=> Glycerone phosphate. sn-Glycerol 3-phosphate + NADP+ <=> Glycerone phosphate + NADPH + H+ (R00844, EC 1.1.1.94). Catalysed by glycerol-3-phosphate dehydrogenase (NAD(P)+): EJ994_14620.
sn-Glycerol 3-phosphate <=> Glycerone phosphate. sn-Glycerol 3-phosphate + FAD <=> Glycerone phosphate + FADH2 (R00848, EC 1.1.5.3). Catalysed by glycerol-3-phosphate dehydrogenase: EJ994_14610.
D-Ribulose 5-phosphate <=> D-Xylulose 5-phosphate (R01529, EC 5.1.3.1). Catalysed by ribulose-phosphate 3-epimerase: EJ994_00870.
2-Polyprenyl-6-methoxy-1,4-benzoquinone <=> 2-Polyprenyl-3-methyl-6-methoxy-1,4-benzoquinone. 2-Polyprenyl-6-methoxy-1,4-benzoquinone + S-Adenosyl-L-methionine <=> 2-Polyprenyl-3-methyl-6-methoxy-1,4-benzoquinone + S-Adenosyl-L-homocysteine (R08774). Catalysed by demethylmenaquinone methyltransferase / 2-methoxy-6-polyprenyl-1,4-benzoquinol methylase: ubiE.
D-Fructose 6-phosphate <=> D-Fructose 1,6-bisphosphate. ATP + D-Fructose 6-phosphate <=> ADP + D-Fructose 1,6-bisphosphate (R00756, EC 2.7.1.11). Catalysed by 6-phosphofructokinase 1: pfkA (EJ994_06705).
D-Fructose 1,6-bisphosphate <=> Glycerone phosphate + D-Glyceraldehyde 3-phosphate (R01068, EC 4.1.2.13). Catalysed by fructose-bisphosphate aldolase, class II: EJ994_00920.
D-Glyceraldehyde 3-phosphate <=> Glycerone phosphate (R01015, EC 5.3.1.1). Catalysed by triosephosphate isomerase (TIM): EJ994_08535.
D-Glyceraldehyde 3-phosphate <=> 3-Phospho-D-glyceroyl phosphate. D-Glyceraldehyde 3-phosphate + Orthophosphate + NAD+ <=> 3-Phospho-D-glyceroyl phosphate + NADH + H+ (R01061, EC 1.2.1.12). Catalysed by glyceraldehyde 3-phosphate dehydrogenase (phosphorylating): gap (EJ994_01270), EJ994_03690, gap (EJ994_06700).
D-Glyceraldehyde 3-phosphate + D-Fructose 6-phosphate <=> D-Erythrose 4-phosphate + D-Xylulose 5-phosphate. D-Fructose 6-phosphate + D-Glyceraldehyde 3-phosphate <=> D-Erythrose 4-phosphate + D-Xylulose 5-phosphate (R01067, EC 2.2.1.1). Catalysed by transketolase: EJ994_02630.
D-Glyceraldehyde 3-phosphate + Sedoheptulose 7-phosphate <=> D-Xylulose 5-phosphate + D-Ribose 5-phosphate. Sedoheptulose 7-phosphate + D-Glyceraldehyde 3-phosphate <=> D-Ribose 5-phosphate + D-Xylulose 5-phosphate (R01641, EC 2.2.1.1). Catalysed by transketolase: EJ994_02630.
D-Ribose 5-phosphate <=> 5-Phospho-alpha-D-ribose 1-diphosphate. ATP + D-Ribose 5-phosphate <=> AMP + 5-Phospho-alpha-D-ribose 1-diphosphate (R01049, EC 2.7.6.1). Catalysed by ribose-phosphate pyrophosphokinase: EJ994_11325.
D-Ribose 5-phosphate <=> D-Ribulose 5-phosphate (R01056, EC 5.3.1.6). Catalysed by ribose 5-phosphate isomerase B: EJ994_13270.
D-Glyceraldehyde 3-phosphate + Sedoheptulose 7-phosphate <=> D-Erythrose 4-phosphate + D-Fructose 6-phosphate. Sedoheptulose 7-phosphate + D-Glyceraldehyde 3-phosphate <=> D-Erythrose 4-phosphate + D-Fructose 6-phosphate (R08575, EC 2.2.1.2). Catalysed by transaldolase: fsa (EJ994_02635).
D-Fructose 6-phosphate <=> D-Fructose 1,6-bisphosphate. D-Fructose 1,6-bisphosphate + H2O <=> D-Fructose 6-phosphate + Orthophosphate (R00762, EC 3.1.3.11). Catalysed by fructose-1,6-bisphosphatase I: EJ994_11445.
2-Oxoadipate <=> Glutaryl-CoA. 2-Oxoadipate + CoA + NAD+ <=> Glutaryl-CoA + CO2 + NADH + H+ (R01933, EC 1.2.1.-). Catalysed by dihydrolipoyl dehydrogenase: lpdA; 2-oxoglutarate dehydrogenase E2 component (dihydrolipoamide succinyltransferase): EJ994_01850, odhB.
Glutaryl-CoA <=> Crotonoyl-CoA. Glutaryl-CoA + Electron-transferring flavoprotein <=> Crotonoyl-CoA + Reduced electron-transferring flavoprotein + CO2 (R02488, EC 1.3.8.6). Catalysed by glutaryl-CoA dehydrogenase: EJ994_10935.
Indole <=> L-Tryptophan. L-Serine + Indole <=> L-Tryptophan + H2O (R00674, EC 4.2.1.20). Catalysed by tryptophan synthase alpha chain: EJ994_01485; tryptophan synthase beta chain: trpB.
L-Arginine <=> Urea + L-Ornithine. L-Arginine + H2O <=> L-Ornithine + Urea (R00551, EC 3.5.3.1). Catalysed by arginase: speB (EJ994_16060).
L-Arginine <=> Agmatine. L-Arginine <=> Agmatine + CO2 (R00566, EC 4.1.1.19). Catalysed by arginine decarboxylase: EJ994_11900.
Agmatine <=> Putrescine. Agmatine + H2O <=> Putrescine + Urea (R01157, EC 3.5.3.11). Catalysed by agmatinase: speB (EJ994_11895).
N1-(3-Aminopropyl)agmatine <=> Spermidine. N1-(3-Aminopropyl)agmatine + H2O <=> Spermidine + Urea (R10347, EC 3.5.3.24). Catalysed by N1-aminopropylagmatine ureohydrolase: speB.
Propanoyl-CoA <=> (S)-Methylmalonyl-CoA. ATP + Propanoyl-CoA + HCO3- <=> ADP + Orthophosphate + (S)-Methylmalonyl-CoA (R01859, EC 6.4.1.3). Catalysed by propionyl-CoA carboxylase alpha subunit: accC (EJ994_11960); propionyl-CoA carboxylase beta subunit: EJ994_11955.
Prephenate <=> 3-(4-Hydroxyphenyl)pyruvate. Prephenate + NAD+ <=> 3-(4-Hydroxyphenyl)pyruvate + CO2 + NADH + H+ (R01728, EC 1.3.1.12). Catalysed by prephenate dehydrogenase: EJ994_00620.
Isocitrate <=> Oxalosuccinate. Isocitrate + NADP+ <=> Oxalosuccinate + NADPH + H+ (R01899, EC 1.1.1.42). Catalysed by isocitrate dehydrogenase: EJ994_02370, EJ994_03665.
Oxalosuccinate <=> 2-Oxoglutarate. Oxalosuccinate <=> 2-Oxoglutarate + CO2 (R00268, EC 1.1.1.42). Catalysed by isocitrate dehydrogenase: EJ994_02370, EJ994_03665.
(S)-Malate <=> Fumarate. (S)-Malate <=> Fumarate + H2O (R01082, EC 4.2.1.2). Catalysed by fumarate hydratase, class II: fumC (EJ994_06235).
D-Glucose 1-phosphate <=> alpha-D-Glucose 6-phosphate (R00959, EC 5.4.2.2). Catalysed by phosphoglucomutase: EJ994_03320.
alpha-D-Glucose 6-phosphate <=> beta-D-Glucose 6-phosphate (R02739, EC 5.3.1.9). Catalysed by glucose-6-phosphate isomerase: EJ994_14905.
beta-D-Glucose 6-phosphate <=> D-Glucono-1,5-lactone 6-phosphate. beta-D-Glucose 6-phosphate + NADP+ <=> D-Glucono-1,5-lactone 6-phosphate + NADPH + H+ (R02736, EC 1.1.1.363, 1.1.1.49). Catalysed by glucose-6-phosphate 1-dehydrogenase: zwf (EJ994_03410).
D-Glucono-1,5-lactone 6-phosphate <=> 6-Phospho-D-gluconate. D-Glucono-1,5-lactone 6-phosphate + H2O <=> 6-Phospho-D-gluconate (R02035, EC 3.1.1.31). Catalysed by 6-phosphogluconolactonase: pgl (EJ994_03415); 6-phosphogluconolactonase: EJ994_10395, EJ994_12395.
6-Phospho-D-gluconate <=> D-Ribulose 5-phosphate. 6-Phospho-D-gluconate + NADP+ <=> D-Ribulose 5-phosphate + CO2 + NADPH + H+ (R01528, EC 1.1.1.44). Catalysed by 6-phosphogluconate dehydrogenase: gndA (EJ994_03405).
6-Phospho-D-gluconate <=> D-Ribulose 5-phosphate. 6-Phospho-D-gluconate + NAD+ <=> D-Ribulose 5-phosphate + CO2 + NADH + H+ (R10221, EC 1.1.1.343). Catalysed by 6-phosphogluconate dehydrogenase: gndA.
beta-D-Glucose 6-phosphate <=> D-Glucono-1,5-lactone 6-phosphate. beta-D-Glucose 6-phosphate + NAD+ <=> D-Glucono-1,5-lactone 6-phosphate + NADH + H+ (R10907, EC 1.1.1.363). Catalysed by glucose-6-phosphate 1-dehydrogenase: zwf.
alpha-D-Glucose 6-phosphate <=> beta-D-Fructose 6-phosphate (R02740, EC 5.3.1.9). Catalysed by glucose-6-phosphate isomerase: EJ994_14905.
alpha-D-Glucose 6-phosphate <=> D-Fructose 6-phosphate (R13199, EC 5.3.1.9). Catalysed by glucose-6-phosphate isomerase: EJ994_14905.
D-Glucose 1-phosphate <=> D-Glucose 6-phosphate (R08639, EC 5.4.2.2). Catalysed by phosphoglucomutase: EJ994_03320.
D-Gluconic acid <=> 6-Phospho-D-gluconate. ATP + D-Gluconic acid <=> ADP + 6-Phospho-D-gluconate (R01737, EC 2.7.1.12). Catalysed by gluconokinase: EJ994_03925.
D-Glucose <=> D-Glucono-1,5-lactone. D-Glucose + Ubiquinone <=> D-Glucono-1,5-lactone + Ubiquinol (R06620, EC 1.1.5.2). Catalysed by quinoprotein glucose dehydrogenase: EJ994_13400.
D-Glucose 6-phosphate <=> D-Fructose 6-phosphate (R00771, EC 5.3.1.9). Catalysed by glucose-6-phosphate isomerase: EJ994_14905.
Starch <=> Maltose + Dextrin. Starch <=> Dextrin + Maltose (R02112, EC 3.2.1.1, 3.2.1.133). Catalysed by alpha-amylase: EJ994_03525; cyclomaltodextrinase / maltogenic alpha-amylase / neopullulanase: EJ994_10560.
Maltodextrin <=> Maltose. Maltodextrin + H2O <=> Maltose (R11262, EC 3.2.1.1, 3.2.1.133). Catalysed by alpha-amylase: EJ994_03525; cyclomaltodextrinase / maltogenic alpha-amylase / neopullulanase: EJ994_10560.
Succinate <=> Succinyl-CoA. ATP + Succinate + CoA <=> ADP + Orthophosphate + Succinyl-CoA (R00405, EC 6.2.1.5). Catalysed by succinyl-CoA synthetase alpha subunit: sucD (EJ994_05025); succinyl-CoA synthetase beta subunit: EJ994_08035.
Succinate <=> Fumarate. Quinone + Succinate <=> Hydroquinone + Fumarate (R02164, EC 1.3.5.1). Catalysed by succinate dehydrogenase flavoprotein subunit: EJ994_12695; succinate dehydrogenase iron-sulfur subunit: EJ994_12700.
L-Threonine <=> Glycine. L-Threonine <=> Glycine + Acetaldehyde (R00751, EC 4.1.2.48). Catalysed by threonine aldolase: EJ994_06190.
L-Threonine <=> 2-Oxobutanoate. L-Threonine <=> 2-Oxobutanoate + Ammonia (R00996, EC 4.3.1.19). Catalysed by threonine dehydratase: ilvA.
Links Echinenone and 3'-Hydroxyechinenone. Echinenone + 2 Reduced ferredoxin + H+ + Oxygen <=> 3'-Hydroxyechinenone + 2 Oxidized ferredoxin + H2O (R07561, EC 1.14.15.24). Catalysed by beta-carotene 3-hydroxylase: EJ994_07515.
Links 3'-Hydroxyechinenone and Adonixanthin. 3'-Hydroxyechinenone + 2 Reduced ferredoxin + H+ + Oxygen <=> Adonixanthin + 2 Oxidized ferredoxin + H2O (R07569, EC 1.14.15.24). Catalysed by beta-carotene 3-hydroxylase: EJ994_07515.
Echinenone <=> 3-Hydroxyechinenone. Echinenone + 2 Reduced ferredoxin + H+ + Oxygen <=> 3-Hydroxyechinenone + 2 Oxidized ferredoxin + H2O (R07562, EC 1.14.15.24). Catalysed by beta-carotene 3-hydroxylase: EJ994_07515.
3-Hydroxyechinenone <=> Adonixanthin. 3-Hydroxyechinenone + 2 Reduced ferredoxin + H+ + Oxygen <=> Adonixanthin + 2 Oxidized ferredoxin + H2O (R07570, EC 1.14.15.24). Catalysed by beta-carotene 3-hydroxylase: EJ994_07515.
Penicillin <=> 6-Aminopenicillanate. Penicillin + H2O <=> Carboxylate + 6-Aminopenicillanate (R02170, EC 3.5.1.11). Catalysed by penicillin G amidase: EJ994_05945, EJ994_06980, EJ994_12500.
Penicillin <=> Penicilloic acid. Penicillin + H2O <=> Penicilloic acid (R06363, EC 3.5.2.6). Catalysed by beta-lactamase class A: EJ994_08775.
Fe-coproporphyrin III <=> Coproporphyrin III. Fe-coproporphyrin III + 2 H+ <=> Coproporphyrin III + Fe2+ (R11329, EC 4.99.1.9). Catalysed by protoporphyrin/coproporphyrin ferrochelatase: EJ994_12400.
Aminofructose 6-phosphate <=> Iminoerythrose 4-phosphate. Aminofructose 6-phosphate + D-Ribose 5-phosphate <=> Iminoerythrose 4-phosphate + Sedoheptulose 7-phosphate (R06590, EC 2.2.1.1). Catalysed by transketolase: EJ994_02630.
4,4'-Diaponeurosporene <=> 4,4'-Diaponeurosporenic acid. 4,4'-Diaponeurosporene + 3 Reduced acceptor + 3 Oxygen <=> 4,4'-Diaponeurosporenic acid + 3 Acceptor + 4 H2O (R07654). Catalysed by diapolycopene oxygenase: crtI (EJ994_07520).
4,4'-Diapolycopene <=> 4,4'-Diapolycopenedial. 4,4'-Diapolycopene + 4 Reduced acceptor + 4 Oxygen <=> 4,4'-Diapolycopenedial + 4 Acceptor + 6 H2O (R09671, EC 1.14.99.44). Catalysed by diapolycopene oxygenase: crtI.
AMP <=> ADP. ATP + AMP <=> 2 ADP (R00127, EC 2.7.4.3). Catalysed by adenylate kinase: EJ994_09415.
IMP <=> 1-(5'-Phosphoribosyl)-5-formamido-4-imidazolecarboxamide. IMP + H2O <=> 1-(5'-Phosphoribosyl)-5-formamido-4-imidazolecarboxamide (R01127, EC 3.5.4.10). Catalysed by phosphoribosylaminoimidazolecarboxamide formyltransferase / IMP cyclohydrolase: purH (EJ994_16340).
IMP <=> Xanthosine 5'-phosphate. IMP + NAD+ + H2O <=> Xanthosine 5'-phosphate + NADH + H+ (R01130, EC 1.1.1.205). Catalysed by IMP dehydrogenase: guaB (EJ994_08055).
Xanthosine 5'-phosphate <=> Xanthosine. Xanthosine 5'-phosphate + H2O <=> Xanthosine + Orthophosphate (R02719, EC 3.1.3.5). Catalysed by 5'-nucleotidase: EJ994_03850; 5'/3'-nucleotidase: surE (EJ994_16290).
Xanthosine <=> Xanthine. Xanthosine + Orthophosphate <=> Xanthine + alpha-D-Ribose 1-phosphate (R02297, EC 2.4.2.1). Catalysed by purine-nucleoside phosphorylase: EJ994_16140.
L-Asparagine <=> L-Aspartate. L-Asparagine + H2O <=> L-Aspartate + Ammonia (R00485, EC 3.5.1.1). Catalysed by L-asparaginase: EJ994_10085.
Sulfate <=> Adenylyl sulfate. ATP + Sulfate <=> Diphosphate + Adenylyl sulfate (R00529, EC 2.7.7.4). Catalysed by sulfate adenylyltransferase subunit 1: EJ994_00545; sulfate adenylyltransferase subunit 2: cysD (EJ994_00540).
L-Asparagine <=> L-Aspartate. ATP + L-Aspartate + L-Glutamine + H2O <=> AMP + Diphosphate + L-Asparagine + L-Glutamate (R00578, EC 6.3.5.4). Catalysed by asparagine synthase (glutamine-hydrolysing): asnB (EJ994_06525), EJ994_08705.
N-Acetylornithine <=> L-Ornithine. N-Acetylornithine + H2O <=> Acetate + L-Ornithine (R00669, EC 3.5.1.16). Catalysed by acetylornithine deacetylase: EJ994_16005.
5-Phosphoribosylamine <=> 5-Phospho-alpha-D-ribose 1-diphosphate. 5-Phosphoribosylamine + Diphosphate + L-Glutamate <=> L-Glutamine + 5-Phospho-alpha-D-ribose 1-diphosphate + H2O (R01072, EC 2.4.2.14). Catalysed by amidophosphoribosyltransferase: EJ994_14345.
L-Leucine <=> 4-Methyl-2-oxopentanoate. L-Leucine + 2-Oxoglutarate <=> 4-Methyl-2-oxopentanoate + L-Glutamate (R01090, EC 2.6.1.42). Catalysed by branched-chain amino acid aminotransferase: EJ994_05495, EJ994_08285.
Butanoyl-CoA <=> Crotonoyl-CoA. Butanoyl-CoA + FAD <=> FADH2 + Crotonoyl-CoA (R01175, EC 1.3.3.6). Catalysed by acyl-CoA oxidase: EJ994_09865.
alpha-D-Glucose <=> beta-D-Glucose (R01602, EC 5.1.3.3). Catalysed by aldose 1-epimerase: EJ994_07830.
beta-D-Glucose <=> beta-D-Glucose 6-phosphate. Polyphosphate + beta-D-Glucose <=> Polyphosphate + beta-D-Glucose 6-phosphate (R02187, EC 2.7.1.63). Catalysed by polyphosphate glucokinase: EJ994_08800.
alpha-D-Glucose <=> alpha-D-Glucose 6-phosphate. Polyphosphate + alpha-D-Glucose <=> Polyphosphate + alpha-D-Glucose 6-phosphate (R02189, EC 2.7.1.63). Catalysed by polyphosphate glucokinase: EJ994_08800.
N-Acetylornithine <=> N-Acetyl-L-glutamate 5-semialdehyde. N-Acetylornithine + 2-Oxoglutarate <=> N-Acetyl-L-glutamate 5-semialdehyde + L-Glutamate (R02283, EC 2.6.1.11). Catalysed by acetylornithine/N-succinyldiaminopimelate aminotransferase: EJ994_07095, EJ994_16030.
Prunasin <=> Mandelonitrile. Prunasin + H2O <=> Mandelonitrile + D-Glucose (R02558, EC 3.2.1.21). Catalysed by beta-glucosidase: EJ994_04305, EJ994_10325, EJ994_11295.
Prunasin <=> Amygdalin. Prunasin + D-Glucose <=> Amygdalin + H2O (R02985, EC 3.2.1.21). Catalysed by beta-glucosidase: EJ994_04305, EJ994_10325, EJ994_11295.
(S)-3-Hydroxybutanoyl-CoA <=> Crotonoyl-CoA. (S)-3-Hydroxybutanoyl-CoA <=> Crotonoyl-CoA + H2O (R03026, EC 4.2.1.150). Catalysed by short-chain-enoyl-CoA hydratase: EJ994_12370.
5-Phosphoribosylamine <=> 5'-Phosphoribosylglycinamide. ATP + 5-Phosphoribosylamine + Glycine <=> ADP + Orthophosphate + 5'-Phosphoribosylglycinamide (R04144, EC 6.3.4.13). Catalysed by phosphoribosylamine---glycine ligase: purD (EJ994_13035).
5'-Phosphoribosylglycinamide <=> 5'-Phosphoribosyl-N-formylglycinamide. 10-Formyltetrahydrofolate + 5'-Phosphoribosylglycinamide <=> Tetrahydrofolate + 5'-Phosphoribosyl-N-formylglycinamide (R04325, EC 2.1.2.2). Catalysed by phosphoribosylglycinamide formyltransferase 1: EJ994_06545, EJ994_14360.
5'-Phosphoribosyl-N-formylglycinamide <=> 2-(Formamido)-N1-(5'-phosphoribosyl)acetamidine. ATP + 5'-Phosphoribosyl-N-formylglycinamide + L-Glutamine + H2O <=> ADP + Orthophosphate + 2-(Formamido)-N1-(5'-phosphoribosyl)acetamidine + L-Glutamate (R04463, EC 6.3.5.3). Catalysed by phosphoribosylformylglycinamidine synthase: EJ994_03245.
2-(Formamido)-N1-(5'-phosphoribosyl)acetamidine <=> Aminoimidazole ribotide. ATP + 2-(Formamido)-N1-(5'-phosphoribosyl)acetamidine <=> ADP + Orthophosphate + Aminoimidazole ribotide (R04208, EC 6.3.3.1). Catalysed by phosphoribosylformylglycinamidine cyclo-ligase: EJ994_08420.
Aminoimidazole ribotide <=> 5-Carboxyamino-1-(5-phospho-D-ribosyl)imidazole. ATP + Aminoimidazole ribotide + HCO3- <=> ADP + Orthophosphate + 5-Carboxyamino-1-(5-phospho-D-ribosyl)imidazole (R07404, EC 6.3.4.18). Catalysed by 5-(carboxyamino)imidazole ribonucleotide synthase: purK (EJ994_09420).
5-Carboxyamino-1-(5-phospho-D-ribosyl)imidazole <=> 1-(5-Phospho-D-ribosyl)-5-amino-4-imidazolecarboxylate (R07405, EC 5.4.99.18). Catalysed by 5-(carboxyamino)imidazole ribonucleotide mutase: purE (EJ994_09425).
1-(5-Phospho-D-ribosyl)-5-amino-4-imidazolecarboxylate <=> 1-(5'-Phosphoribosyl)-5-amino-4-(N-succinocarboxamide)-imidazole. ATP + 1-(5-Phospho-D-ribosyl)-5-amino-4-imidazolecarboxylate + L-Aspartate <=> ADP + Orthophosphate + 1-(5'-Phosphoribosyl)-5-amino-4-(N-succinocarboxamide)-imidazole (R04591, EC 6.3.2.6). Catalysed by phosphoribosylaminoimidazole-succinocarboxamide synthase: EJ994_06395.
1-(5'-Phosphoribosyl)-5-amino-4-(N-succinocarboxamide)-imidazole <=> 1-(5'-Phosphoribosyl)-5-amino-4-imidazolecarboxamide. 1-(5'-Phosphoribosyl)-5-amino-4-(N-succinocarboxamide)-imidazole <=> Fumarate + 1-(5'-Phosphoribosyl)-5-amino-4-imidazolecarboxamide (R04559, EC 4.3.2.2). Catalysed by adenylosuccinate lyase: EJ994_03495.
1-(5'-Phosphoribosyl)-5-amino-4-imidazolecarboxamide <=> 1-(5'-Phosphoribosyl)-5-formamido-4-imidazolecarboxamide. 10-Formyltetrahydrofolate + 1-(5'-Phosphoribosyl)-5-amino-4-imidazolecarboxamide <=> Tetrahydrofolate + 1-(5'-Phosphoribosyl)-5-formamido-4-imidazolecarboxamide (R04560, EC 2.1.2.3). Catalysed by phosphoribosylaminoimidazolecarboxamide formyltransferase / IMP cyclohydrolase: purH.
2-Octaprenyl-6-methoxy-1,4-benzoquinone <=> 2-Octaprenyl-3-methyl-6-methoxy-1,4-benzoquinone. 2-Octaprenyl-6-methoxy-1,4-benzoquinone + S-Adenosyl-L-methionine <=> 2-Octaprenyl-3-methyl-6-methoxy-1,4-benzoquinone + S-Adenosyl-L-homocysteine (R04990). Catalysed by demethylmenaquinone methyltransferase / 2-methoxy-6-polyprenyl-1,4-benzoquinol methylase: ubiE.
Diplopterol <=> Squalene. Squalene + H2O <=> Diplopterol (R07323, EC 4.2.1.129). Catalysed by squalene-hopene/tetraprenyl-beta-curcumene cyclase: EJ994_14175.
D-Fructose <=> D-Fructose 6-phosphate. ATP + D-Fructose <=> ADP + D-Fructose 6-phosphate (R00760, EC 2.7.1.4). Catalysed by fructokinase: EJ994_14530.
Sucrose <=> D-Fructose. Sucrose + H2O <=> D-Fructose + D-Glucose (R00801, EC 3.2.1.20). Catalysed by alpha-glucosidase: EJ994_02215.
UDP-glucose <=> alpha,alpha'-Trehalose 6-phosphate. UDP-glucose + alpha-D-Glucose 6-phosphate <=> UDP + alpha,alpha'-Trehalose 6-phosphate (R02737, EC 2.4.1.15). Catalysed by trehalose 6-phosphate synthase/phosphatase: EJ994_03185.
alpha,alpha'-Trehalose 6-phosphate <=> alpha,alpha-Trehalose. alpha,alpha'-Trehalose 6-phosphate + H2O <=> alpha,alpha-Trehalose + Orthophosphate (R02778, EC 3.1.3.12). Catalysed by trehalose 6-phosphate synthase/phosphatase: EJ994_03185.
(S)-3-Methyl-2-oxopentanoic acid + Enzyme N6-(lipoyl)lysine <=> [Dihydrolipoyllysine-residue (2-methylpropanoyl)transferase] S-(2-methylbutanoyl)dihydrolipoyllysine + CO2 (R04225, EC 1.2.4.4). Catalysed by 2-oxoisovalerate dehydrogenase E1 component: EJ994_04360.
Prephytoene diphosphate <=> all-trans-Phytoene + Diphosphate (R07270, EC 2.5.1.32). Catalysed by 15-cis-phytoene synthase: EJ994_07510.
Enzyme N6-(dihydrolipoyl)lysine + NAD+ <=> Enzyme N6-(lipoyl)lysine + NADH + H+ (R07618, EC 1.8.1.4). Catalysed by dihydrolipoyl dehydrogenase: lpdA.

The pathway described above: Biosynthesis of secondary metabolites - Maribacter sp. MJ134
KEGG pathway mare01110

Modules complete in this genome:
Lysine biosynthesis, DAP aminotransferase pathway, aspartate => lysine (M00527)
Valine/isoleucine biosynthesis, pyruvate => valine / 2-oxobutanoate => isoleucine (M00019)
Tryptophan biosynthesis, chorismate => tryptophan (M00023)
C10-C20 isoprenoid biosynthesis, bacteria (M00364)
Histidine biosynthesis, PRPP => histidine (M00026)
Threonine biosynthesis, aspartate => homoserine => threonine (M00018)
Heme biosynthesis, plants and bacteria, glutamate => heme (M00121)
Lycopene biosynthesis, geranylgeranyl-PP => lycopene (M00097)
Leucine biosynthesis, 2-oxoisovalerate => 2-oxoisocaproate (M00432)
dTDP-L-Rha biosynthesis, Glc-1P => dTDP-L-Rha (M00793)
Zeaxanthin biosynthesis, lycopene => beta-carotene => zeaxanthin (M01045)
